reduced_model_S8 (LewisLabUCSD/iCHO3K): THIAMINE METABOLISM
Organism: an organism or community that the file does not name
6 reactions and 2 genes.

reaction | equation | compartment | EC | gene rule | PMID
thiamin pyrophosphatase, mitochondrial | h2o + thiamine diphosphate -> H+ + phosphate + thiamin monophosphate | mitochondrion | 3.6.1, 3.6.1.-, 3.6.1.15 | - | -
thiamin pyrophosphatase | h2o + thiamine diphosphate -> H+ + phosphate + thiamin monophosphate | cytosol | 3.6.1, 3.6.1.-, 3.6.1.15 | - | -
thiamin phosphatase | h2o + thiamin monophosphate -> phosphate + thiamin | cytosol | 3.1.3.2 | - | -
Thiamin pyrophosphokinase (EC 2.7.6.2) | atp c10h12n5o13p3 + thiamin -> amp c10h12n5o7p + H+ + thiamine diphosphate | cytosol | 2.7.6.2 | Tpk1 | -
thiamine-diphosphate kinase | atp c10h12n5o13p3 + thiamine diphosphate -> adp c10h12n5o10p2 + thiamin triphosphate c12h16n4o10p3s | cytosol | 2.7.4.15, 2.7.6.2 | - | -
thiamine-triphosphatase | h2o + thiamin triphosphate c12h16n4o10p3s -> H+ + phosphate + thiamine diphosphate | cytosol | 3.6.1.28 | Thtpa | -

Genes: Thtpa, Tpk1